# Protein processing in endoplasmic reticulum - Halomonas sp. DN3
KEGG pathway hadn04141
Organism: Halomonas sp. DN3 (Prokaryotes > Bacteria > other Gammaproteobacteria > Halomonas)
Genes are placed on KEGG's reference pathway by orthology. The organism may not use every step.
Only part of this genome's gene assignments is listed here.
Class: Genetic Information Processing > Folding, sorting and degradation

Genes
* htpG (NKF27_14610): molecular chaperone HtpG [K04079]
